IAI1 (AuReMe/MeneVal): L-isoleucine biosynthesis II
Organism: an organism or community that the file does not name
5 reactions and 9 genes.

reaction | equation | compartment | EC | gene rule | PMID
ACETOOHBUTSYN-RXN: 2-aceto-2-hydroxy-butyrate synthase | H+ + pyruvate + 2-oxobutanoate -> (S)-2-aceto-2-hydroxybutanoate + CO2 | cytosol | - | (ECIAI1_3847) or (ECIAI1_0078) or (ECIAI1_3846) or (ECIAI1_0077) or (ECIAI1_3955) or (ECIAI1_3956) | -
BRANCHED-CHAINAMINOTRANSFERILEU-RXN: branched-chain amino-acid aminotransferase | L-isoleucine + 2-oxoglutarate <-> L-glutamate + (3S)-3-methyl-2-oxopentanoate | cytosol | - | ECIAI1_3957 | -
DIHYDROXYMETVALDEHYDRAT-RXN: 2,3-Dihydroxy-3-methylvalerate dehydratase | (R)-2,3-dihydroxy-3-methylpentanoate -> H2O + (3S)-3-methyl-2-oxopentanoate | cytosol | - | ECIAI1_3958 | -
R-2-METHYLMALATE-DEHYDRATASE-RXN: (R)-2-Methylmalate hydro-lyase | (R)-citramalate <-> H2O + citraconate | cytosol | - | ECIAI1_0072 | -
RXN-7744 | citraconate + H2O -> (2R,3S)-3-methylmalate | cytosol | - | ECIAI1_0072 | -